2702.475 (emmamglass/bacterialvaginosis_interactions): Taurine and hypotaurine metabolism
Organism: Gardnerella vaginalis
3 reactions and 2 genes.
The model file names no subsystems; reactions are grouped by the subsystem or pathway that their identifiers have in BiGG, VMH, KEGG or MetaCyc, so a group may be only a fragment of its pathway.
Gene identifiers with a prefix, such as gva:HMPREF0424_0624, appear to be sequence matches in KEGG and can belong to other species.

1. Acetyl-Coa:Phosphate Acetyltransferase, EC 2.3.1.8
   Acetyl-CoA + Phosphate <-> Acetylphosphate + CoA  (cytosol)
   Genes: gva:HMPREF0424_0624

2. Acetate Kinase (Ec:2.7.2.1), EC 2.7.2.15
   ATP + Acetate <-> ADP + Acetylphosphate  (cytosol)
   Genes: gva:HMPREF0424_0623

3. Cysteamine:oxygen oxidoreductase, EC 1.13.11.19
   Cysteamine + O2 <-> H+ + Hypotaurine  (cytosol)